One subsystem of bin35.fa_assembly.RAST.mdl (vicru93/Community-scale-metabolic-modelling-in-AD), a genome-scale metabolic model of an organism or community that the file does not name: 13 reactions and 28 genes.
The model file names no subsystems; reactions are grouped by the subsystem or pathway that their identifiers have in BiGG, VMH, KEGG or MetaCyc, so a group may be only a fragment of its pathway.

1. (S)-3-Hydroxybutanoyl-CoA:NAD+ oxidoreductase, EC 1.1.1.35, 1.1.1.211
   NAD + (S)-3-Hydroxybutyryl-CoA <=> NADH + H+ + Acetoacetyl-CoA  (cytosol)
   Genes: (bin35.fa_assembly.RAST.CDS.1695 and bin35.fa_assembly.RAST.CDS.1695_mRNA and bin35.fa_assembly.RAST.CDS.1737 and bin35.fa_assembly.RAST.CDS.1737_mRNA) or (bin35.fa_assembly.RAST.CDS.707_mRNA and bin35.fa_assembly.RAST.CDS.707) or bin35.fa_assembly.RAST.CDS.450
   Rhea 30802; KEGG R01975; MetaNetX MNXR100541

2. Acetyl-CoA:acetyl-CoA C-acetyltransferase, EC 2.3.1.9
   2 Acetyl-CoA <=> CoA + Acetoacetyl-CoA  (cytosol)
   Genes: (bin35.fa_assembly.RAST.CDS.445 and bin35.fa_assembly.RAST.CDS.629 and bin35.fa_assembly.RAST.CDS.283) or (bin35.fa_assembly.RAST.CDS.629 and bin35.fa_assembly.RAST.CDS.122 and bin35.fa_assembly.RAST.CDS.445 and bin35.fa_assembly.RAST.CDS.283 and bin35.fa_assembly.RAST.CDS.122_mRNA)
   Rhea 21039; KEGG R00238; MetaNetX MNXR95194

3. Lauroyl-CoA:(acceptor) 2,3-oxidoreductase, EC 1.3.3.6, 1.3.99.3, 1.3.99.13, 1.3.99.-
   FAD + H+ + Lauroyl-CoA <=> FADH2 + (2E)-Dodecenoyl-CoA  (cytosol)
   Genes: (bin35.fa_assembly.RAST.CDS.628 and bin35.fa_assembly.RAST.CDS.856) or (bin35.fa_assembly.RAST.CDS.507_mRNA and bin35.fa_assembly.RAST.CDS.451_mRNA and bin35.fa_assembly.RAST.CDS.506 and bin35.fa_assembly.RAST.CDS.121 and bin35.fa_assembly.RAST.CDS.506_mRNA and bin35.fa_assembly.RAST.CDS.451 and bin35.fa_assembly.RAST.CDS.121_mRNA and bin35.fa_assembly.RAST.CDS.507)
   Rhea 31042; KEGG R03857; MetaNetX MNXR95299

4. Decanoyl-CoA:(acceptor) 2,3-oxidoreductase, EC 1.3.3.6, 1.3.99.3, 1.3.99.13, 1.3.99.-
   FAD + H+ + Decanoyl-CoA <=> FADH2 + (2E)-Decenoyl-CoA  (cytosol)
   Genes: (bin35.fa_assembly.RAST.CDS.628 and bin35.fa_assembly.RAST.CDS.856) or (bin35.fa_assembly.RAST.CDS.507_mRNA and bin35.fa_assembly.RAST.CDS.451_mRNA and bin35.fa_assembly.RAST.CDS.506 and bin35.fa_assembly.RAST.CDS.121 and bin35.fa_assembly.RAST.CDS.506_mRNA and bin35.fa_assembly.RAST.CDS.451 and bin35.fa_assembly.RAST.CDS.121_mRNA and bin35.fa_assembly.RAST.CDS.507)
   Rhea 28357; KEGG R04754; MetaNetX MNXR109095

5. Glutaryl-CoA:(acceptor) 2,3-oxidoreductase (decarboxylating), EC 1.3.99.7
   FAD + H+ + Glutaryl-CoA => CO2 + Crotonyl-CoA + FADH2  (cytosol)
   Genes: bin35.fa_assembly.RAST.CDS.507_mRNA and bin35.fa_assembly.RAST.CDS.451_mRNA and bin35.fa_assembly.RAST.CDS.506 and bin35.fa_assembly.RAST.CDS.121 and bin35.fa_assembly.RAST.CDS.506_mRNA and bin35.fa_assembly.RAST.CDS.451 and bin35.fa_assembly.RAST.CDS.121_mRNA and bin35.fa_assembly.RAST.CDS.507
   Rhea 30850, 13392; KEGG R02487; MetaNetX MNXR100293

6. Butanoyl-CoA:oxygen 2-oxidoreductase, EC 1.3.3.6, 1.3.99.2, 1.3.99.3, 1.3.8.1, 1.3.99.-
   Crotonyl-CoA + FADH2 => FAD + H+ + Butyryl-CoA  (cytosol)
   Genes: (bin35.fa_assembly.RAST.CDS.628 and bin35.fa_assembly.RAST.CDS.856) or (bin35.fa_assembly.RAST.CDS.507_mRNA and bin35.fa_assembly.RAST.CDS.451_mRNA and bin35.fa_assembly.RAST.CDS.506 and bin35.fa_assembly.RAST.CDS.121 and bin35.fa_assembly.RAST.CDS.506_mRNA and bin35.fa_assembly.RAST.CDS.451 and bin35.fa_assembly.RAST.CDS.121_mRNA and bin35.fa_assembly.RAST.CDS.507) or (bin35.fa_assembly.RAST.CDS.868_mRNA and bin35.fa_assembly.RAST.CDS.865_mRNA and bin35.fa_assembly.RAST.CDS.868 and bin35.fa_assembly.RAST.CDS.865)
   Rhea 24006, 30734; KEGG R01175; MetaNetX MNXR95302

7. Palmitoyl-CoA:oxygen 2-oxidoreductase, EC 1.3.3.6, 1.3.99.13, 1.3.8.9, 1.3.99.3, 1.3.99.-
   FAD + H+ + Palmitoyl-CoA <=> FADH2 + (2E)-Hexadecenoyl-CoA  (cytosol)
   Genes: (bin35.fa_assembly.RAST.CDS.628 and bin35.fa_assembly.RAST.CDS.856) or (bin35.fa_assembly.RAST.CDS.507_mRNA and bin35.fa_assembly.RAST.CDS.451_mRNA and bin35.fa_assembly.RAST.CDS.506 and bin35.fa_assembly.RAST.CDS.121 and bin35.fa_assembly.RAST.CDS.506_mRNA and bin35.fa_assembly.RAST.CDS.451 and bin35.fa_assembly.RAST.CDS.121_mRNA and bin35.fa_assembly.RAST.CDS.507)
   Rhea 30750; KEGG R01279; MetaNetX MNXR95301

8. Hexanoyl-CoA:(acceptor) 2,3-oxidoreductase, EC 1.3.3.6, 1.3.99.13, 1.3.99.3, 1.3.8.1, 1.3.99.-
   FAD + H+ + Hexanoyl-CoA <=> FADH2 + (2E)-Hexenoyl-CoA  (cytosol)
   Genes: (bin35.fa_assembly.RAST.CDS.628 and bin35.fa_assembly.RAST.CDS.856) or (bin35.fa_assembly.RAST.CDS.507_mRNA and bin35.fa_assembly.RAST.CDS.451_mRNA and bin35.fa_assembly.RAST.CDS.506 and bin35.fa_assembly.RAST.CDS.121 and bin35.fa_assembly.RAST.CDS.506_mRNA and bin35.fa_assembly.RAST.CDS.451 and bin35.fa_assembly.RAST.CDS.121_mRNA and bin35.fa_assembly.RAST.CDS.507)
   Rhea 31210; KEGG R04751; MetaNetX MNXR109093

9. (S)-3-Hydroxybutanoyl-CoA hydro-lyase, EC 4.2.1.55, 4.2.1.-, 4.2.1.17
   (S)-3-Hydroxybutyryl-CoA => H2O + Crotonyl-CoA  (cytosol)
   Genes: bin35.fa_assembly.RAST.CDS.1695 and bin35.fa_assembly.RAST.CDS.1695_mRNA and bin35.fa_assembly.RAST.CDS.1737 and bin35.fa_assembly.RAST.CDS.1737_mRNA
   Rhea 26561; KEGG R03026; MetaNetX MNXR97883

10. Octanoyl-CoA:oxygen 2-oxidoreductase, EC 1.3.3.6, 1.3.99.3, 1.3.99.13, 1.3.99.-
   FAD + H+ + Octanoyl-CoA <=> FADH2 + (2E)-Octenoyl-CoA  (cytosol)
   Genes: (bin35.fa_assembly.RAST.CDS.628 and bin35.fa_assembly.RAST.CDS.856) or (bin35.fa_assembly.RAST.CDS.507_mRNA and bin35.fa_assembly.RAST.CDS.451_mRNA and bin35.fa_assembly.RAST.CDS.506 and bin35.fa_assembly.RAST.CDS.121 and bin35.fa_assembly.RAST.CDS.506_mRNA and bin35.fa_assembly.RAST.CDS.451 and bin35.fa_assembly.RAST.CDS.121_mRNA and bin35.fa_assembly.RAST.CDS.507)
   Rhea 30946; KEGG R03777; MetaNetX MNXR95304

11. acyl-CoA dehydrogenase (octanoyl-CoA)
   NADH + H+ + (2E)-Octenoyl-CoA => NAD + Octanoyl-CoA  (cytosol)
   Genes: bin35.fa_assembly.RAST.CDS.628 and bin35.fa_assembly.RAST.CDS.856 and bin35.fa_assembly.RAST.CDS.628_mRNA and bin35.fa_assembly.RAST.CDS.856_mRNA
   MetaNetX MNXR95310

12. acyl-CoA dehydrogenase (tetradecanoyl-CoA)
   NADH + H+ + (2E)-Tetradecenoyl-CoA => NAD + Myristoyl-CoA  (cytosol)
   Genes: bin35.fa_assembly.RAST.CDS.628 and bin35.fa_assembly.RAST.CDS.856 and bin35.fa_assembly.RAST.CDS.628_mRNA and bin35.fa_assembly.RAST.CDS.856_mRNA
   MetaNetX MNXR95315

13. Tetradecanoyl-CoA:(acceptor) 2,3-oxidoreductase, EC 1.3.3.6, 1.3.99.3, 1.3.99.13, 1.3.99.-
   FAD + H+ + Myristoyl-CoA <=> FADH2 + (2E)-Tetradecenoyl-CoA  (cytosol)
   Genes: bin35.fa_assembly.RAST.CDS.507_mRNA and bin35.fa_assembly.RAST.CDS.451_mRNA and bin35.fa_assembly.RAST.CDS.506 and bin35.fa_assembly.RAST.CDS.121 and bin35.fa_assembly.RAST.CDS.506_mRNA and bin35.fa_assembly.RAST.CDS.451 and bin35.fa_assembly.RAST.CDS.121_mRNA and bin35.fa_assembly.RAST.CDS.507
   Rhea 28361; KEGG R03990; MetaNetX MNXR95300

Subsystem: Fatty Acid Degradation